SRR9274835.asm1 (Gibbons-Lab/2021_microbiome_course_data): Citric Acid Cycle
Organism: an organism or community that the file does not name
13 reactions and 16 genes.
The model file names no subsystems; reactions are grouped by the subsystem or pathway that their identifiers have in BiGG, VMH, KEGG or MetaCyc, so a group may be only a fragment of its pathway.

1. FRD, EC 1.3.5.1
   FADH2 + Fumarate → FAD + Succinate  (cytosol)
   Genes: k141_238_30 or (k141_238_30 and k141_238_34)
   Rhea 30343, 30344; KEGG R00408; MetaNetX MNXR99636

2. Succinyl-CoA synthetase (ADP-forming) (SUCOAS), EC 6.2.1.5
   ATP + CoA + Succinate ⇌ ADP + Phosphate + Succinyl-CoA  (cytosol)
   Genes: k141_367_11 and k141_367_12
   Rhea 17661, 17662; KEGG R00405; MetaNetX MNXR104635

3. Fumarate reductase (FRD2)
   Fumarate + Menaquinol 8 → Menaquinone 8 + Succinate  (cytosol)
   Genes: k141_238_30 or (k141_238_30 and k141_238_34) or (k141_238_30 and k141_381_212)
   Rhea 29215, 29216; MetaNetX MNXR99637

4. Fumarate reductase (FRD3), EC 1.3.99.1
   2-Demethylmenaquinol 8 + Fumarate → 2-Demethylmenaquinone 8 + Succinate  (cytosol)
   Genes: k141_238_30 or (k141_238_30 and k141_238_34) or (k141_238_30 and k141_381_212)
   MetaNetX MNXR99639

5. Fumarase (FUM), EC 4.2.1.2
   Fumarate + H2O ⇌ L-Malate  (cytosol)
   Genes: k141_12_11
   Rhea 12460, 12461; KEGG R01082; MetaNetX MNXR99705

6. Malate dehydrogenase (MDH), EC 1.1.1.299, 1.1.1.37
   L-Malate + NAD+ ⇌ H+ + NADH + Oxaloacetate  (cytosol)
   Genes: k141_341_12 or k141_381_153
   Rhea 21432, 21433; KEGG R00342; MetaNetX MNXR101439

7. Citrate synthase (CS), EC 2.3.3.1, 2.3.3.16, 2.3.3.3
   Acetyl-CoA + H2O + Oxaloacetate → Citrate + CoA + H+  (cytosol)
   Genes: k141_327_28
   Rhea 16845, 16846; KEGG R00351; MetaNetX MNXR96920

8. Aconitate hydratase (ACONT), EC 4.2.1.3
   Citrate ⇌ Isocitrate  (cytosol)
   Genes: k141_111_26 or k141_381_232 or (k141_111_25 and k141_111_26)
   Rhea 10336, 10337; KEGG R01324; MetaNetX MNXR95384

9. Aconitase (half-reaction B, Isocitrate hydro-lyase) (ACONTb), EC 4.2.1.3
   Cis-Aconitate + H2O ⇌ Isocitrate  (cytosol)
   Genes: k141_111_26 or k141_381_232
   Rhea 22144, 22145; KEGG R01900; MetaNetX MNXR95387

10. Isocitrate dehydrogenase (NADP) (ICDHyr), EC 1.1.1.42
   Isocitrate + NADP+ ⇌ 2-Oxoglutarate + CO2 + NADPH  (cytosol)
   Genes: k141_341_50 or k141_381_15
   Rhea 19629, 19630; KEGG R00267; MetaNetX MNXR100781

11. 2-Oxogluterate dehydrogenase (AKGDH), EC 1.2.1.52, 1.2.4.2, 1.8.1.4, 2.3.1.61
   2-Oxoglutarate + CoA + NAD+ → CO2 + NADH + Succinyl-CoA  (cytosol)
   Genes: k141_328_117 or k141_381_307
   Rhea 27786, 27787; KEGG R08549; MetaNetX MNXR95655

12. Aconitase (half-reaction A, Citrate hydro-lyase) (ACONTa), EC 4.2.1.3
   Citrate ⇌ Cis-Aconitate + H2O  (cytosol)
   Genes: k141_111_26 or k141_381_232
   Rhea 10228, 10229; KEGG R01325; MetaNetX MNXR95386

13. Succinate dehydrogenase (SUCD1), EC 1.3.5.1
   FADH2 + Fumarate → FAD + Succinate  (cytosol)
   Genes: k141_238_30 or k141_381_212 or (k141_238_30 and k141_238_34)
   Rhea 30343, 30344; KEGG R00408; MetaNetX MNXR99636

Genes: k141_111_26, k141_381_232, k141_111_25, k141_328_117, k141_381_307, k141_327_28, k141_238_30, k141_238_34, k141_381_212, k141_12_11, k141_341_50, k141_381_15, k141_341_12, k141_381_153, k141_367_11, k141_367_12